Ubiquinone and other terpenoid-quinone biosynthesis - Sinorhizobium meliloti SM11
KEGG pathway smx00130
Organism: Sinorhizobium meliloti SM11 (Prokaryotes > Bacteria > Alphaproteobacteria > Sinorhizobium)
Projected from a reference pathway through KEGG orthologs, so not all of it need apply to this organism.
Class: Metabolism > Metabolism of cofactors and vitamins

[Ubiquinone biosynthesis, prokaryotes, chorismate (+ polyprenyl-PP) => ubiquinol (module M00117, partly present)]
1) Chorismate <=> 4-Hydroxybenzoate. Reaction R01302. No gene is listed for this step.
2) 4-Hydroxybenzoate + all-trans-Polyprenyl diphosphate => 4-Hydroxy-3-polyprenylbenzoate. all-trans-Polyprenyl diphosphate + 4-Hydroxybenzoate <=> 4-Hydroxy-3-polyprenylbenzoate + Diphosphate (R05000, EC 2.5.1.39). Catalysed by 4-hydroxybenzoate polyprenyltransferase: ubiA (SM11_chr0519).
3) 4-Hydroxy-3-polyprenylbenzoate => 2-Polyprenylphenol. 2-Polyprenylphenol + CO2 <=> 4-Hydroxy-3-polyprenylbenzoate (R04985, EC 4.1.1.98). Catalysed by flavin prenyltransferase: SM11_pD1458.
4) 2-Polyprenylphenol => 2-Polyprenyl-6-hydroxyphenol. Reaction R08768. No gene is listed for this step.
5) 2-Polyprenyl-6-hydroxyphenol => 2-Polyprenyl-6-methoxyphenol. 2-Polyprenyl-6-hydroxyphenol + S-Adenosyl-L-methionine <=> 2-Polyprenyl-6-methoxyphenol + S-Adenosyl-L-homocysteine (R08769, EC 2.1.1.222). Catalysed by 2-polyprenyl-6-hydroxyphenyl methylase / 3-demethylubiquinone-9 3-methyltransferase: ubiG (SM11_chr2775).
6) 2-Polyprenyl-6-methoxyphenol => 2-Methoxy-6-all-trans-polyprenyl-1,4-benzoquinol. 2-Polyprenyl-6-methoxyphenol + Oxygen <=> 2-Methoxy-6-all-trans-polyprenyl-1,4-benzoquinol + H2O (R12658, EC 1.14.13.-). Catalysed by 2-octaprenyl-6-methoxyphenol hydroxylase: SM11_chr1735, ubiH (SM11_chr3314).
7) 2-Methoxy-6-all-trans-polyprenyl-1,4-benzoquinol => 5-Methoxy-2-methyl-3-(all-trans-polyprenyl)benzene-1,4-diol. S-Adenosyl-L-methionine + 2-Methoxy-6-all-trans-polyprenyl-1,4-benzoquinol <=> S-Adenosyl-L-homocysteine + 5-Methoxy-2-methyl-3-(all-trans-polyprenyl)benzene-1,4-diol (R09737, EC 2.1.1.201). Catalysed by demethylmenaquinone methyltransferase / 2-methoxy-6-polyprenyl-1,4-benzoquinol methylase: ubiE (SM11_chr3843).
8) 5-Methoxy-2-methyl-3-(all-trans-polyprenyl)benzene-1,4-diol => 3-Demethylubiquinol. Reaction R12067. No gene is listed for this step.
9) 3-Demethylubiquinol => Ubiquinol. S-Adenosyl-L-methionine + 3-Demethylubiquinol <=> S-Adenosyl-L-homocysteine + Ubiquinol (R12657, EC 2.1.1.64). Catalysed by 2-polyprenyl-6-hydroxyphenyl methylase / 3-demethylubiquinone-9 3-methyltransferase: ubiG.

[Further reactions]
- Demethylmenaquinol => Menaquinol. Demethylmenaquinol + S-Adenosyl-L-methionine <=> Menaquinol + S-Adenosyl-L-homocysteine (R09736, EC 2.1.1.163). Catalysed by demethylmenaquinone methyltransferase / 2-methoxy-6-polyprenyl-1,4-benzoquinol methylase: ubiE.
- Phylloquinone => Phylloquinol. Phylloquinone + NADH + H+ <=> Phylloquinol + NAD+ (R03816, EC 1.6.5.2). Catalysed by NAD(P)H dehydrogenase (quinone): SM11_chr3088; NAD(P)H dehydrogenase (quinone): wrbA1 (SM11_chr1773), wrbA2 (SM11_pC0378), wrbA3 (SM11_pC0542); NAD(P)H dehydrogenase (quinone): SM11_chr1236.
- Menaquinone => Menaquinol. Menaquinone + H+ + NADH <=> Menaquinol + NAD+ (R02964, EC 1.6.5.2). Catalysed by NAD(P)H dehydrogenase (quinone): SM11_chr3088; NAD(P)H dehydrogenase (quinone): wrbA1, wrbA2, wrbA3; NAD(P)H dehydrogenase (quinone): SM11_chr1236.
- 3-(4-Hydroxyphenyl)pyruvate => Homogentisate. 3-(4-Hydroxyphenyl)pyruvate + Oxygen <=> Homogentisate + CO2 (R02521, EC 1.13.11.27). Catalysed by 4-hydroxyphenylpyruvate dioxygenase: hpd (SM11_chr3114).
- 2-Polyprenyl-6-methoxyphenol + Oxygen <=> 2-Polyprenyl-6-methoxy-1,4-benzoquinone + H2O (R08773, EC 1.14.13.-). Catalysed by 2-octaprenyl-6-methoxyphenol hydroxylase: SM11_chr1735, ubiH.
- 2-Polyprenyl-6-methoxy-1,4-benzoquinone + S-Adenosyl-L-methionine <=> 2-Polyprenyl-3-methyl-6-methoxy-1,4-benzoquinone + S-Adenosyl-L-homocysteine (R08774). Catalysed by demethylmenaquinone methyltransferase / 2-methoxy-6-polyprenyl-1,4-benzoquinol methylase: ubiE.

[Other genes on the map]
- SM11_chr3775: putative NAD(P)H dehydrogenase
